Cardiolipin Biosynthesis CL(i-14:0/i-16:0/i-22:0/i-19:0) (SMP0063256, PW064215)

Organism: Homo sapiens
Category: Disease

Reactions and transport
1. NADH + Dihydroxyacetone phosphate + Hydrogen Ion => NAD + Glycerol 3-phosphate; enzyme: Glycerol-3-phosphate dehydrogenase [NAD(+)], cytoplasmic (GPD1)
2. Isotetradecanoyl-CoA + Glycerol 3-phosphate => Coenzyme A + LPA(i-14:0/0:0); enzyme: Glycerol-3-phosphate acyltransferase 1, mitochondrial (GPAM)
3. LPA(i-14:0/0:0) + Isohexadecanoyl-CoA => Coenzyme A + PA(i-14:0/i-16:0); enzyme: 1-acyl-sn-glycerol-3-phosphate acyltransferase epsilon (AGPAT5)
4. Cytidine triphosphate + PA(i-14:0/i-16:0) => CDP-DG(i-14:0/i-16:0) + Pyrophosphate; enzyme: Phosphatidate cytidylyltransferase 2 (CDS2); EC 2.7.7.41
5. CDP-DG(i-14:0/i-16:0) + Glycerol 3-phosphate => Cytidine monophosphate + PGP(i-14:0/i-16:0); enzyme: CDP-diacylglycerol--glycerol-3-phosphate 3-phosphatidyltransferase, mitochondrial (PGS1); EC 2.7.8.5
6. Water + PGP(i-14:0/i-16:0) => PG(i-14:0/i-16:0) + Phosphate; enzyme: Phosphatidylglycerophosphatase and protein-tyrosine phosphatase 1 (PTPMT1)
7. PG(i-14:0/i-16:0) + CDP-DG(i-22:0/i-19:0) => Cytidine monophosphate + CL(i-14:0/i-16:0/i-22:0/i-19:0); enzyme: Cardiolipin synthase (CRLS1)

Linked pathways
Glycolysis via Dihydroxyacetone phosphate

Proteins
Phosphatidate cytidylyltransferase 2 (CDS2, O95674); Cardiolipin synthase (CRLS1, Q9UJA2); CDP-diacylglycerol--glycerol-3-phosphate 3-phosphatidyltransferase, mitochondrial (PGS1, Q32NB8); Glycerol-3-phosphate acyltransferase 1, mitochondrial (GPAM, Q9HCL2); Glycerol-3-phosphate dehydrogenase [NAD(+)], cytoplasmic (GPD1, P21695); Phosphatidylglycerophosphatase and protein-tyrosine phosphatase 1 (PTPMT1, Q8WUK0); 1-acyl-sn-glycerol-3-phosphate acyltransferase epsilon (AGPAT5, Q9NUQ2)

Metabolites
CDP-DG(i-14:0/i-16:0); CDP-DG(i-22:0/i-19:0); CL(i-14:0/i-16:0/i-22:0/i-19:0); Coenzyme A; Cytidine monophosphate; Cytidine triphosphate; Dihydroxyacetone phosphate; Glycerol 3-phosphate; Hydrogen Ion; Isohexadecanoyl-CoA; Isotetradecanoyl-CoA; LPA(i-14:0/0:0); NAD; NADH; PA(i-14:0/i-16:0); PG(i-14:0/i-16:0); PGP(i-14:0/i-16:0); Phosphate; Pyrophosphate; Water

Summary
Cardiolipin (CL) is an important component of the inner mitochondrial membrane where it constitutes about 20% of the total lipid composition. It is essential for the optimal function of numerous enzymes that are involved in mitochondrial energy metabolism. (Wikipedia) Cardiolipin biosynthesis occurs mainly in the mitochondria, but there also exists an alternative synthesis route for CDP-diacylglycerol that takes place in the endoplasmic reticulum. This second route may supplement this pathway. All membrane-localized enzymes are coloured dark green in the image. First, dihydroxyacetone phosphate (or glycerone phosphate) from glycolysis is used by the cytosolic enzyme glycerol-3-phosphate dehydrogenase [NAD(+)] to synthesize sn-glycerol 3-phosphate. Second, the mitochondrial outer membrane enzyme glycerol-3-phosphate acyltransferase esterifies an acyl-group to the sn-1 position of sn-glycerol 3-phosphate to form 1-acyl-sn-glycerol 3-phosphate (lysophosphatidic acid or LPA). Third, the enzyme 1-acyl-sn-glycerol-3-phosphate acyltransferase converts LPA into phosphatidic acid (PA or 1,2-diacyl-sn-glycerol 3-phosphate) by esterifying an acyl-group to the sn-2 position of the glycerol backbone. PA is then transferred to the inner mitochondrial membrane to continue cardiolipin synthesis. Fourth, magnesium-dependent phosphatidate cytidylyltransferase catalyzes the conversion of PA into CDP-diacylglycerol. Fifth, CDP-diacylglycerol--glycerol-3-phosphate 3-phosphatidyltransferase synthesizes phosphatidylglycerophosphate (PGP). Sixth, phosphatidylglycerophosphatase and protein-tyrosine phosphatase dephosphorylates PGP to form phosphatidylglycerol (PG). Last, cardiolipin synthase catalyzes the synthesis of cardiolipin by transferring a phosphatidyl group from a second CDP-diacylglycerol to PG. It requires a divalent metal cation cofactor. Newly synthesized cardiolipins undergo remodeling, a process carried out by the enzyme tafazzin. A mutated tafazzin gene disrupts this post-synthetic remodeling and causes Barth syndrome (BTHS), an X-linked human disease (PMID: 16973164). BTHS patients seem to lack acyl specificity and consequently, many potential cardiolipin species can exist (PMID: 16226238).

References
PMID 16678169, PMID 21173190, PMID 22409430, PMID 18238778, PMID 16460752, PMID 24549054, PMID 7772607, PMID 14702039, PMID 17974005